One subsystem of ProkkaHalomonasModel (EnuhBlaise/Halomonas-elongata-Genome-Scale-Model), a genome-scale metabolic model of an organism or community that the file does not name: 6 reactions and 10 genes.
The model file names no subsystems; reactions are grouped by the subsystem or pathway that their identifiers have in BiGG, VMH, KEGG or MetaCyc, so a group may be only a fragment of its pathway.

1. Gamma-hydroxybutyrate dehydrogenase (NADPH), EC 1.1.1.-, 1.1.1.
   H+ + NADPH + Succinic semialdehyde ⇌ Gamma-hydroxybutyrate + NADP+  (cytosol)
   Genes: JKPJFFLP_00381

2. Isobutyryl-CoA mutase, EC 5.4.99.13
   Butanoyl-CoA ⇌ Isobutyryl-CoA  (cytosol)
   Genes: JKPJFFLP_00569 and JKPJFFLP_00570

3. Inositol 2-dehydrogenase, EC 1.1.1.18
   Myo-Inositol + NAD+ → H+ + NADH + 2-Inosose  (cytosol)
   Genes: JKPJFFLP_03794

4. 3-oxoacid CoA-transferase (Succinyl-CoA: acetoacetate), EC 2.8.3.5
   Acetoacetate + Succinyl-CoA → Acetoacetyl-CoA + Succinate  (cytosol)
   Genes: JKPJFFLP_01931 or JKPJFFLP_01932 or (JKPJFFLP_01931 and JKPJFFLP_01932)

5. Pyruvate,phosphate dikinase., EC 2.7.9.1
   ATP + Phosphate + Pyruvate → AMP + H+ + Phosphoenolpyruvate + Diphosphate  (cytosol)
   Genes: JKPJFFLP_00229

6. Ribulose-bisphosphate carboxylase, EC 4.1.1.39
   CO2 + H2O + D-Ribulose 1,5-bisphosphate → 2 3-Phospho-D-glycerate + 2 H+  (cytosol)
   Genes: JKPJFFLP_02926 or (JKPJFFLP_03586 and JKPJFFLP_03587)

Genes: JKPJFFLP_00381, JKPJFFLP_00569, JKPJFFLP_00570, JKPJFFLP_03794, JKPJFFLP_01931, JKPJFFLP_01932, JKPJFFLP_00229, JKPJFFLP_02926, JKPJFFLP_03586, JKPJFFLP_03587

Subsystem: Central Metabolism